AGORA2 Helicobacter pylori GAM96Ai: Fatty acid oxidation
Organism: Helicobacter pylori GAM96Ai
9 reactions and 7 genes.
Reactions are grouped by the subsystem they have in other AGORA2 strains.

- Acetyl-CoA + Butanoyl-CoA <=> 3-Oxohexanoyl-CoA + CoA in the cytoplasm. acetyl-CoA C-acyltransferase (butanoyl-CoA) (r) (EC 2.3.1.16), encoded by HMPREF1430_RS04850 or WP_025451158.1 or HMPREF1430_RS04850. MetaNetX MNXR343.
- Acetyl-CoA + Hexanoyl-CoA (n-C6:0CoA) <=> 3-Oxooctanoyl-CoA + CoA in the cytoplasm. acetyl-CoA C-acyltransferase (hexanoyl-CoA) (r) (EC 2.3.1.16), encoded by HMPREF1430_RS04850. MetaNetX MNXR344.
- Acetyl-CoA + Octanoyl-CoA (n-C8:0CoA) <=> 3-Oxodecanoyl-CoA + CoA in the cytoplasm. acetyl-CoA C-acyltransferase (octanoyl-CoA) (r) (EC 2.3.1.16), encoded by HMPREF1430_RS04850. MetaNetX MNXR345.
- Acetyl-CoA + Decanoyl-CoA (n-C10:0CoA) <=> 3-Oxododecanoyl-CoA + CoA in the cytoplasm. acetyl-CoA C-acyltransferase (decanoyl-CoA) (r) (EC 2.3.1.16), encoded by HMPREF1430_RS04850. MetaNetX MNXR346.
- Acetyl-CoA + Dodecanoyl-CoA (n-C12:0CoA) <=> 3-Oxotetradecanoyl-CoA + CoA in the cytoplasm. acetyl-CoA C-acyltransferase (dodecanoyl-CoA) (r) (EC 2.3.1.16), encoded by HMPREF1430_RS04850. MetaNetX MNXR347.
- Acetyl-CoA + Tetradecanoyl-CoA (n-C14:0CoA) <=> 3-oxopalmitoyl-CoA(4-) + CoA in the cytoplasm. acetyl-CoA C-acyltransferase (tetradecanoyl-CoA) (r) (EC 2.3.1.16), encoded by HMPREF1430_RS04850. MetaNetX MNXR348.
- H2O + O-Acylcarnitine <=> R total + L-Carnitine + H+ in the cytoplasm. O-Acylcarnitine acylhydrolase, encoded by WP_001969814.1.
- acyl carrier protein + Acetyl-CoA <=> Acetyl-ACP + CoA in the cytoplasm. Acetyl Coenzyme A Acp Transacylase (EC 2.3.1.38), encoded by HMPREF1430_RS07150 and HMPREF1430_RS00415. MetaNetX MNXR35617.
- O2 + Palmitoyl-CoA (n-C16:0CoA) + All-trans-Retinol => Retinyl Palmitate + CoA + H2O in the cytoplasm. Palmitoyl-CoA:retinol O-acyltransferase, encoded by WP_025451192.1 or HMPREF1430_RS06500.

Genes: HMPREF1430_RS04850, WP_025451158.1, WP_001969814.1, HMPREF1430_RS07150, HMPREF1430_RS00415, WP_025451192.1, HMPREF1430_RS06500